Pathway: Alanine, aspartate and glutamate metabolism - Methanobrevibacter sp. AbM4
KEGG pathway meb00250
Organism: Methanobrevibacter sp. AbM4 (Prokaryotes > Archaea > Methanobacteriota > Methanobrevibacter)
Projected from a reference pathway through KEGG orthologs, so not all of it need apply to this organism.
Class: Metabolism > Amino acid metabolism

[Reactions]
* L-Glutamate <=> Ammonia + 2-Oxoglutarate. L-Glutamate + NADP+ + H2O <=> 2-Oxoglutarate + Ammonia + NADPH + H+ (R00248, EC 1.4.1.4). Catalysed by glutamate dehydrogenase (NADP+): gdhA (Abm4_0834).
* L-Glutamate => L-Glutamine. ATP + L-Glutamate + Ammonia <=> ADP + Orthophosphate + L-Glutamine (R00253, EC 6.3.1.2). Catalysed by glutamine synthetase: glnA (Abm4_0168).
* L-Glutamine => Ammonia + L-Glutamate. L-Glutamine + H2O <=> L-Glutamate + Ammonia (R00256, EC 3.5.1.2, 6.3.5.5). Catalysed by carbamoyl-phosphate synthase large subunit: carB (Abm4_0381); carbamoyl-phosphate synthase small subunit: carA (Abm4_0380); phosphoribosylformylglycinamidine synthase subunit PurQ / glutaminase: purQ (Abm4_1126).
* L-Glutamine => Carbamoyl phosphate. 2 ATP + L-Glutamine + HCO3- + H2O <=> 2 ADP + Orthophosphate + L-Glutamate + Carbamoyl phosphate (R00575, EC 6.3.5.5). Catalysed by carbamoyl-phosphate synthase large subunit: carB; carbamoyl-phosphate synthase small subunit: carA.
* 2-Oxoglutaramate => 2-Oxoglutarate. 2-Oxoglutaramate + H2O <=> 2-Oxoglutarate + Ammonia (R00269, EC 3.5.1.3). Catalysed by omega-amidase: aguB (Abm4_1375).
* L-Glutamine => D-Glucosamine 6-phosphate. L-Glutamine + D-Fructose 6-phosphate <=> L-Glutamate + D-Glucosamine 6-phosphate (R00768, EC 2.6.1.16). Catalysed by glutamine---fructose-6-phosphate transaminase (isomerizing): Abm4_0484, glmS (Abm4_1122).
* L-Glutamine => 5-Phosphoribosylamine. 5-Phosphoribosylamine + Diphosphate + L-Glutamate <=> L-Glutamine + 5-Phospho-alpha-D-ribose 1-diphosphate + H2O (R01072, EC 2.4.2.14). Catalysed by amidophosphoribosyltransferase: purF (Abm4_0731).
* 2-Oxosuccinamate => Oxaloacetate. 2-Oxosuccinamate + H2O <=> Oxaloacetate + Ammonia (R00348, EC 3.5.1.3). Catalysed by omega-amidase: aguB.
* L-Aspartate <=> Oxaloacetate. L-Aspartate + 2-Oxoglutarate <=> Oxaloacetate + L-Glutamate (R00355, EC 2.6.1.1). Catalysed by aspartate aminotransferase: Abm4_1295, Abm4_1452.
* L-Aspartate <=> D-Aspartate (R00491, EC 5.1.1.13). Catalysed by aspartate racemase: Abm4_0367.
* L-Aspartate <=> L-Asparagine. ATP + L-Aspartate + L-Glutamine + H2O <=> AMP + Diphosphate + L-Asparagine + L-Glutamate (R00578, EC 6.3.5.4). Catalysed by asparagine synthase (glutamine-hydrolysing): asnB (Abm4_0805).
* L-Aspartate => N6-(1,2-Dicarboxyethyl)-AMP. GTP + IMP + L-Aspartate <=> GDP + Orthophosphate + N6-(1,2-Dicarboxyethyl)-AMP (R01135, EC 6.3.4.4). Catalysed by adenylosuccinate synthase: purA (Abm4_1216).
* N6-(1,2-Dicarboxyethyl)-AMP => Fumarate. N6-(1,2-Dicarboxyethyl)-AMP <=> Fumarate + AMP (R01083, EC 4.3.2.2). Catalysed by adenylosuccinate lyase: purB (Abm4_0165).
* L-Aspartate => N-Carbamoyl-L-aspartate. Carbamoyl phosphate + L-Aspartate <=> Orthophosphate + N-Carbamoyl-L-aspartate (R01397, EC 2.1.3.2). Catalysed by aspartate carbamoyltransferase catalytic subunit: pyrB (Abm4_0002); aspartate carbamoyltransferase regulatory subunit: pyrI (Abm4_0494).
* L-Aspartate => N-(L-Arginino)succinate. ATP + L-Citrulline + L-Aspartate <=> AMP + Diphosphate + N-(L-Arginino)succinate (R01954, EC 6.3.4.5). Catalysed by argininosuccinate synthase: argG (Abm4_1593).
* N-(L-Arginino)succinate => Fumarate. N-(L-Arginino)succinate <=> Fumarate + L-Arginine (R01086, EC 4.3.2.1). Catalysed by argininosuccinate lyase: argH (Abm4_0722).

[Compounds on the reference map, across all species]
Ammonia; Pyruvate; L-Glutamate; 2-Oxoglutarate; Oxaloacetate; L-Alanine; Succinate; L-Aspartate; L-Glutamine; Fumarate; L-Asparagine; Citrate; Carbamoyl phosphate; Succinate semialdehyde; 4-Aminobutanoate; D-Glucosamine 6-phosphate; D-Aspartate; N-Carbamoyl-L-aspartate; 2-Oxoglutaramate; N-Acetyl-L-aspartate; 2-Oxosuccinamate; 5-Phosphoribosylamine; N-(L-Arginino)succinate; N6-(1,2-Dicarboxyethyl)-AMP; (S)-1-Pyrroline-5-carboxylate; N-Acetylaspartylglutamate; beta-Citryl-L-glutamate; N-Acetylaspartylglutamylglutamate

[Related pathways]
* Glycolysis / Gluconeogenesis; Citrate cycle (TCA cycle); Arginine biosynthesis; Purine metabolism; Pyrimidine metabolism; Glycine, serine and threonine metabolism; Monobactam biosynthesis; Lysine biosynthesis; Arginine and proline metabolism; Histidine metabolism; beta-Alanine metabolism; D-Amino acid metabolism; Glutathione metabolism; Amino sugar and nucleotide sugar metabolism; Pyruvate metabolism; Glyoxylate and dicarboxylate metabolism; Butanoate metabolism; C5-Branched dibasic acid metabolism; Nicotinate and nicotinamide metabolism; Pantothenate and CoA biosynthesis; Porphyrin metabolism; Nitrogen metabolism
